Drug metabolism - cytochrome P450 in Clostridioides difficile 630
Subsystem of iCdJ794_metdraw (csbl/Jenior_CdifficileGENRE_2021), a genome-scale metabolic model of Clostridioides difficile 630. It holds 3 reactions and 4 genes.
The model file names no subsystems; reactions are grouped by the subsystem or pathway that their identifiers have in BiGG, VMH, KEGG or MetaCyc, so a group may be only a fragment of its pathway.

1. 4-hydroxy-5-phenyltetrahydro-1,3-oxazin-2-one:NAD+ oxidoreductase, EC 1.1.1.1
   4-Hydroxy-5-phenyltetrahydro-1,3-oxazin-2-one + NAD <-> H+ + NADH + 5-Phenyl-1,3-oxazinane-2,4-dione  (cytosol)
   Genes: 272563.8.peg.3111 or 272563.8.peg.3150 or 272563.8.peg.3249 or 272563.8.peg.354

2. alcophosphamide:NAD+ oxidoreductase, EC 1.1.1.1
   NADH + H+ + Aldophosphamide <-> NAD + Alcophosphamide  (cytosol)
   Genes: 272563.8.peg.3111 or 272563.8.peg.3150 or 272563.8.peg.3249 or 272563.8.peg.354

3. 2-phenyl-1,3-propanediol monocarbamate:NAD+ oxidoreductase, EC 1.1.1.1
   NAD + 2-Phenyl-1,3-propanediol monocarbamate <-> 3-Carbamoyl-2-phenylpropionaldehyde + H+ + NADH  (cytosol)
   Genes: 272563.8.peg.3111 or 272563.8.peg.3150 or 272563.8.peg.3249 or 272563.8.peg.354